One subsystem of Model Exported from COBRA Toolbox (emilpaulitz/PCM), a genome-scale metabolic model of an organism or community that the file does not name: 56 reactions and 9 genes.

1. ATP:UDP phosphotransferase, EC 2.7.4.6
   Adenosine 5-triphosphate + Uridine diphosphate + 0.00284732 prot_G01549 => Adenosine 5-diphosphate + Uridine triphosphate  (chloroplast)
   Genes: ATBay_0_5G61880

2. ATP:UMP phosphotransferase (reversible), EC 2.7.4.14, 2.7.4.22
   Adenosine 5-diphosphate + Uridine diphosphate + 1.17539 prot_Q9LSA9 => Adenosine 5-triphosphate + Uridine 5-phosphate  (chloroplast)
   Genes: At3g18680

3. ATP:UMP phosphotransferase, EC 2.7.4.14, 2.7.4.22
   Adenosine 5-triphosphate + Uridine 5-phosphate + 1.17539 prot_Q9LSA9 => Adenosine 5-diphosphate + Uridine diphosphate  (chloroplast)
   Genes: At3g18680

4. ATP:CMP phosphotransferase (reversible), EC 2.7.4.14, 2.7.4.25
   Adenosine 5-diphosphate + CDP + 0.447825 prot_standard => Adenosine 5-triphosphate + Cytidine 5-monophosphate  (chloroplast)
   Note: Imported from aragem model, gpr from Uniprot

5. ATP:CMP phosphotransferase, EC 2.7.4.14, 2.7.4.25
   Adenosine 5-triphosphate + Cytidine 5-monophosphate + 0.447825 prot_standard => Adenosine 5-diphosphate + CDP  (chloroplast)
   Note: Imported from aragem model, gpr from Uniprot

6. ATP:dTDP phosphotransferase (reversible), EC 2.7.4.6
   Adenosine 5-diphosphate + dTTP + 0.00342846 prot_O49203 => Adenosine 5-triphosphate + H+, proton + dTDP  (chloroplast)
   Genes: At4g11010

7. ATP:cytidine 5'-phosphotransferase, EC 2.7.1.213, 2.7.1.48
   Adenosine 5-triphosphate + Cytidine + 0.0537798 prot_Q9LK34 => Adenosine 5-diphosphate + H+, proton + Cytidine 5-monophosphate  (chloroplast)
   Genes: At3g27190
   Note: Imported from aragem model, gpr from Uniprot

8. ATP:dTDP phosphotransferase (reversible), EC 2.7.4.6
   Adenosine 5-diphosphate + dTTP + 0.00343365 prot_Q8LAH8 => Adenosine 5-triphosphate + H+, proton + dTDP  (chloroplast)
   Genes: At4g23900

9. ATP:cytidine 5'-phosphotransferase, EC 2.7.1.213, 2.7.1.48
   Adenosine 5-triphosphate + Cytidine + 0.053998 prot_Q9FKS0 => Adenosine 5-diphosphate + H+, proton + Cytidine 5-monophosphate  (chloroplast)
   Genes: At5g40870
   Note: Imported from aragem model, gpr from Uniprot

10. ATP:dTDP phosphotransferase (reversible), EC 2.7.4.6
   Adenosine 5-diphosphate + dTTP + 0.00340394 prot_O64903 => Adenosine 5-triphosphate + H+, proton + dTDP  (chloroplast)
   Genes: At5g63310

11. ATP:CDP phosphotransferase, EC 2.7.4.6
   Adenosine 5-triphosphate + CDP + 0.00284732 prot_G01549 => Adenosine 5-diphosphate + Cytidine triphosphate  (chloroplast)
   Genes: ATBay_0_5G61880

12. ATP:dCDP phosphotransferase (reversible), EC 2.7.4.6
   Adenosine 5-diphosphate + dCTP + 0.00342846 prot_O49203 => Adenosine 5-triphosphate + H+, proton + dCDP  (chloroplast)
   Genes: At4g11010

13. ATP:uridine 5'-phosphotransferase, EC 2.7.1.213, 2.7.1.48
   Adenosine 5-triphosphate + Uridine + 0.0537798 prot_Q9LK34 => Adenosine 5-diphosphate + H+, proton + Uridine 5-phosphate  (chloroplast)
   Genes: At3g27190
   Note: Imported from aragem model, gpr from Uniprot

14. ATP:dCDP phosphotransferase (reversible), EC 2.7.4.6
   Adenosine 5-diphosphate + dCTP + 0.00343365 prot_Q8LAH8 => Adenosine 5-triphosphate + H+, proton + dCDP  (chloroplast)
   Genes: At4g23900

15. ATP:uridine 5'-phosphotransferase, EC 2.7.1.213, 2.7.1.48
   Adenosine 5-triphosphate + Uridine + 0.053998 prot_Q9FKS0 => Adenosine 5-diphosphate + H+, proton + Uridine 5-phosphate  (chloroplast)
   Genes: At5g40870
   Note: Imported from aragem model, gpr from Uniprot

16. ATP:dCDP phosphotransferase (reversible), EC 2.7.4.6
   Adenosine 5-diphosphate + dCTP + 0.00340394 prot_O64903 => Adenosine 5-triphosphate + H+, proton + dCDP  (chloroplast)
   Genes: At5g63310

17. ATP:dTDP phosphotransferase, EC 2.7.4.6
   Adenosine 5-triphosphate + H+, proton + dTDP + 0.0486281 prot_O49203 => Adenosine 5-diphosphate + dTTP  (chloroplast)
   Genes: At4g11010

18. ATP:dUDP phosphotransferase (reversible), EC 2.7.4.6
   Adenosine 5-diphosphate + dUTP + 0.00342846 prot_O49203 => Adenosine 5-triphosphate + dUDP  (chloroplast)
   Genes: At4g11010

19. ATP:dTDP phosphotransferase, EC 2.7.4.6
   Adenosine 5-triphosphate + H+, proton + dTDP + 0.0487018 prot_Q8LAH8 => Adenosine 5-diphosphate + dTTP  (chloroplast)
   Genes: At4g23900

20. ATP:dUDP phosphotransferase (reversible), EC 2.7.4.6
   Adenosine 5-diphosphate + dUTP + 0.00343365 prot_Q8LAH8 => Adenosine 5-triphosphate + dUDP  (chloroplast)
   Genes: At4g23900

21. ATP:dTDP phosphotransferase, EC 2.7.4.6
   Adenosine 5-triphosphate + H+, proton + dTDP + 0.0482804 prot_O64903 => Adenosine 5-diphosphate + dTTP  (chloroplast)
   Genes: At5g63310

22. ATP:dUDP phosphotransferase (reversible), EC 2.7.4.6
   Adenosine 5-diphosphate + dUTP + 0.00340394 prot_O64903 => Adenosine 5-triphosphate + dUDP  (chloroplast)
   Genes: At5g63310

23. ATP:dTMP phosphotransferase, EC 2.7.4.12, 2.7.4.9
   Adenosine 5-triphosphate + H+, proton + dTMP + 0.447825 prot_standard => Adenosine 5-diphosphate + dTDP  (chloroplast)
   Note: Imported from aragem model, gpr from Uniprot

24. ATP:deoxyuridine 5'-phosphotransferase, EC 2.7.1.145, 2.7.1.21
   Adenosine 5-triphosphate + H+, proton + Deoxyuridine + 0.447825 prot_standard => Adenosine 5-diphosphate + dUMP  (chloroplast)
   Note: Imported from aragem model, gpr from Uniprot

25. 5,10-methylenetetrahydrofolate,NADPH:dUMP C-methyltransferase, EC 2.1.1.148
   NADPH + H+, proton + 5,10-Methylenetetrahydrofolate + dUMP + 0.447825 prot_standard => NADP+ + 5,6,7,8-Tetrahydrofolate + dTMP  (chloroplast)
   Note: Evidence and GPR from Uniprot or BRENDA

26. ATP:dCDP phosphotransferase, EC 2.7.4.6
   Adenosine 5-triphosphate + H+, proton + dCDP + 0.0674371 prot_O49203 => Adenosine 5-diphosphate + dCTP  (chloroplast)
   Genes: At4g11010

27. dCTP aminohydrolase, EC 3.5.4.13
   H2O, water + dCTP + 0.447825 prot_standard => 3 H+, proton + dUTP + Ammonia  (chloroplast)
   Note: Evidence and GPR from Uniprot or BRENDA

28. 3-ureidopropanoate amidohydrolase, EC 3.5.1.6
   H2O, water + H+, proton + 3-Ureidopropionate + 0.447825 prot_standard => beta-Alanine + CO2, carbon dioxide + Ammonia  (chloroplast)
   Note: Evidence and GPR from Uniprot or BRENDA

29. 5,6-Dihydrouracil:NADP+ oxidoreductase (reversible), EC 1.3.1.2
   NADPH + H+, proton + Uracil + 8.13316 prot_Q9LVI9 => NADP+ + 5,6-Dihydrouracil  (chloroplast)
   Genes: At3g17810

30. 5,6-Dihydrouracil:NADP+ oxidoreductase, EC 1.3.1.2
   NADP+ + 5,6-Dihydrouracil + 32.5326 prot_Q9LVI9 => NADPH + H+, proton + Uracil  (chloroplast)
   Genes: At3g17810

31. uracil hydro-lyase (adding D-ribose 5-phosphate;pseudouridine-5'-phosphate-forming), EC 4.2.1.70
   2 H+, proton + D-Ribose 5-phosphate + Uracil + 0.447825 prot_standard => H2O, water + Pseudouridine 5'-phosphate  (chloroplast)
   Note: Evidence and GPR from Uniprot or BRENDA

32. cytidine-5'-monophosphate phosphohydrolase, EC 3.1.3.5, 3.1.3.91
   H2O, water + Cytidine 5-monophosphate + 0.447825 prot_standard => Orthophosphate + Cytidine  (chloroplast)
   Note: Evidence and GPR from Uniprot or BRENDA

33. GTP:cytidine 5'-phosphotransferase, EC 2.7.1.48
   Cytidine + Guanosine triphosphate + 4.70573 prot_Q9LK34 => H+, proton + Cytidine 5-monophosphate + Guanosine diphosphate  (chloroplast)
   Genes: At3g27190
   Note: Imported from aragem model, gpr from Uniprot

34. dCMP aminohydrolase, EC 3.5.4.12
   H2O, water + H+, proton + dCMP + 0.447825 prot_standard => dUMP + Ammonia  (chloroplast)
   Note: Evidence and GPR from Uniprot or BRENDA

35. cytidine aminohydrolase, EC 3.5.4.5
   H2O, water + H+, proton + Cytidine + 0.447825 prot_standard => Uridine + Ammonia  (chloroplast)
   Note: Evidence and GPR from Uniprot or BRENDA

36. GTP:uridine 5'-phosphotransferase, EC 2.7.1.48
   Uridine + Guanosine triphosphate + 4.70573 prot_Q9LK34 => H+, proton + Uridine 5-phosphate + Guanosine diphosphate  (chloroplast)
   Genes: At3g27190
   Note: Imported from aragem model, gpr from Uniprot

37. 2'-deoxycytidine diphosphate:oxidized-thioredoxin 2'-oxidoreductase, EC 1.17.4.1
   3 H+, proton + CDP + Thioredoxin + 0.447825 prot_standard => H2O, water + Thioredoxin disulfide + dCDP  (chloroplast)
   Note: Evidence and GPR from Uniprot or BRENDA

38. uridine 5'-monophosphate phosphohydrolase, EC 3.1.3.5
   H2O, water + Uridine 5-phosphate + 0.447825 prot_standard => Orthophosphate + Uridine  (chloroplast)
   Note: Evidence and GPR from Uniprot or BRENDA

39. GTP:uridine 5'-phosphotransferase, EC 2.7.1.48
   Uridine + Guanosine triphosphate + 4.72483 prot_Q9FKS0 => H+, proton + Uridine 5-phosphate + Guanosine diphosphate  (chloroplast)
   Genes: At5g40870
   Note: Imported from aragem model, gpr from Uniprot

40. dUTP nucleotidohydrolase, EC 3.6.1.23
   H2O, water + H+, proton + dUTP + 0.447825 prot_standard => Diphosphate, Pyrophosphate + dUMP  (chloroplast)
   Note: Evidence and GPR from Uniprot or BRENDA

41. UMP:diphosphate phospho-alpha-D-ribosyltransferase, EC 2.4.2.9
   Diphosphate, Pyrophosphate + Uridine 5-phosphate + 1.46607 prot_Q9M336 => 5-Phosphoribosyl 1-pyrophosphate + Uracil  (chloroplast)
   Genes: At3g53900

42. UMP:diphosphate phospho-alpha-D-ribosyltransferase (reversible), EC 2.4.2.9
   5-Phosphoribosyl 1-pyrophosphate + Uracil + 1.46607 prot_Q9M336 => Diphosphate, Pyrophosphate + Uridine 5-phosphate  (chloroplast)
   Genes: At3g53900

43. ATP:dCDP phosphotransferase, EC 2.7.4.6
   Adenosine 5-triphosphate + H+, proton + dCDP + 0.0675393 prot_Q8LAH8 => Adenosine 5-diphosphate + dCTP  (chloroplast)
   Genes: At4g23900

44. ATP:dCDP phosphotransferase, EC 2.7.4.6
   Adenosine 5-triphosphate + H+, proton + dCDP + 0.0669549 prot_O64903 => Adenosine 5-diphosphate + dCTP  (chloroplast)
   Genes: At5g63310

45. deoxycytidine aminohydrolase, EC 3.5.4.5
   H2O, water + H+, proton + Deoxycytidine + 0.447825 prot_standard => Deoxyuridine + Ammonia  (chloroplast)
   Note: Evidence and GPR from Uniprot or BRENDA

46. ATP:pseudouridine 5'-phosphotransferase, EC 2.7.1.83
   Adenosine 5-triphosphate + H+, proton + Pseudouridine + 0.447825 prot_standard => Adenosine 5-diphosphate + Pseudouridine 5'-phosphate  (chloroplast)
   Note: Evidence and GPR from Uniprot or BRENDA

47. uracil hydro-lyase (adding D-ribose 5-phosphate;pseudouridine-5'-phosphate-forming) (reversible), EC 4.2.1.70
   H2O, water + Pseudouridine 5'-phosphate + 0.447825 prot_standard => 2 H+, proton + D-Ribose 5-phosphate + Uracil  (chloroplast)
   Note: Evidence and GPR from Uniprot or BRENDA

48. UTP:formate 2'-oxidoreductase, EC 1.1.98.6
   Formate + Uridine triphosphate + H+, proton + 0.447825 prot_standard => H2O, water + dUTP + CO2, carbon dioxide  (chloroplast)
   Note: Evidence and GPR from Uniprot or BRENDA

49. 5,6-dihydrouracil amidohydrolase, EC 3.5.2.2
   H2O, water + 5,6-Dihydrouracil + 0.447825 prot_standard => 3-Ureidopropionate  (chloroplast)
   Note: Evidence and GPR from Uniprot or BRENDA

50. 5,6-dihydrouracil amidohydrolase (reversible), EC 3.5.2.2
   3-Ureidopropionate + 0.447825 prot_standard => H2O, water + 5,6-Dihydrouracil  (chloroplast)
   Note: Evidence and GPR from Uniprot or BRENDA

51. dUTP nucleotidohydrolase, EC 3.6.1.39
   H2O, water + dUTP + 0.447825 prot_standard => Orthophosphate + H+, proton + dUDP  (chloroplast)
   Note: Evidence and GPR from Uniprot or BRENDA

52. ATP:dUDP phosphotransferase, EC 2.7.4.6
   Adenosine 5-triphosphate + dUDP + 0.00342846 prot_O49203 => Adenosine 5-diphosphate + dUTP  (chloroplast)
   Genes: At4g11010

53. ATP:dUDP phosphotransferase, EC 2.7.4.6
   Adenosine 5-triphosphate + dUDP + 0.00343365 prot_Q8LAH8 => Adenosine 5-diphosphate + dUTP  (chloroplast)
   Genes: At4g23900

54. ATP:dUDP phosphotransferase, EC 2.7.4.6
   Adenosine 5-triphosphate + dUDP + 0.00340394 prot_O64903 => Adenosine 5-diphosphate + dUTP  (chloroplast)
   Genes: At5g63310

55. GTP:cytidine 5'-phosphotransferase, EC 2.7.1.48
   Cytidine + Guanosine triphosphate + 4.72483 prot_Q9FKS0 => H+, proton + Cytidine 5-monophosphate + Guanosine diphosphate  (chloroplast)
   Genes: At5g40870
   Note: Imported from aragem model, gpr from Uniprot

56. 2'-deoxyuridine 5'-diphosphate:oxidized-thioredoxin 2'-oxidoreductase, EC 1.17.4.1
   Uridine diphosphate + Thioredoxin + 0.447825 prot_standard => H2O, water + Thioredoxin disulfide + dUDP  (chloroplast)
   Note: Evidence and GPR from Uniprot or BRENDA

Genes: ATBay_0_5G61880, At3g18680, At3g27190, At5g40870, At3g53900, At3g17810, At4g11010, At4g23900, At5g63310

Subsystem: Pyrimidine metabolism